Cardiolipin Biosynthesis CL(13:0/14:0/i-16:0/25:0) (SMP0303782)

Organism: Mus musculus
Category: Metabolite Pathway / Metabolic

Summary:
Cardiolipin (CL) is an important component of the inner mitochondrial membrane where it constitutes about 20% of the total lipid composition. It is essential for the optimal function of numerous enzymes that are involved in mitochondrial energy metabolism (Wikipedia). Cardiolipin biosynthesis occurs mainly in the mitochondria, but there also exists an alternative synthesis route for CDP-diacylglycerol that takes place in the endoplasmic reticulum. This second route may supplement this pathway. All membrane-localized enzymes are coloured dark green in the image. First, dihydroxyacetone phosphate (or glycerone phosphate) from glycolysis is used by the cytosolic enzyme glycerol-3-phosphate dehydrogenase [NAD(+)] to synthesize sn-glycerol 3-phosphate. Second, the mitochondrial outer membrane enzyme glycerol-3-phosphate acyltransferase esterifies an acyl-group to the sn-1 position of sn-glycerol 3-phosphate to form 1-acyl-sn-glycerol 3-phosphate (lysophosphatidic acid or LPA). Third, the enzyme 1-acyl-sn-glycerol-3-phosphate acyltransferase converts LPA into phosphatidic acid (PA or 1,2-diacyl-sn-glycerol 3-phosphate) by esterifying an acyl-group to the sn-2 position of the glycerol backbone. PA is then transferred to the inner mitochondrial membrane to continue cardiolipin synthesis. Fourth, magnesium-dependent phosphatidate cytidylyltransferase catalyzes the conversion of PA into CDP-diacylglycerol. Fifth, CDP-diacylglycerol--glycerol-3-phosphate 3-phosphatidyltransferase synthesizes phosphatidylglycerophosphate (PGP). Sixth, phosphatidylglycerophosphatase and protein-tyrosine phosphatase dephosphorylates PGP to form phosphatidylglycerol (PG). Last, cardiolipin synthase catalyzes the synthesis of cardiolipin by transferring a phosphatidyl group from a second CDP-diacylglycerol to PG. It requires a divalent metal cation cofactor.

References:
PMID 3027100, PMID 3755721, PMID 3015943, PMID 1721057, PMID 16682971, PMID 16141072